One subsystem of Generated by homology with MetaCyc database (JunGeng/Microbiota-D3), a genome-scale metabolic model of Streptococcus constellatus subsp. constellatus: 3 reactions and 3 genes.

- 5-phospho-beta-D-ribosylamine + ATP + glycine => N1-(5-phospho-beta-D-ribosyl)glycinamide + ADP + H+ + phosphate in the system. phosphoribosylaminemdashglycine ligase;phosphoribosylglycinamidine synthetase;phosphoribosylglycinamide ligase (EC 6.3.4.13), encoded by purD [WP_006270102.1].
- 2-(formamido)-N1-(5-phospho-beta-D-ribosyl)acetamidine + ATP => 5-amino-1-(5-phospho-beta-D-ribosyl)imidazole + ADP + H+ + phosphate in the system. phosphoribosylformylglycinamidine cyclo-ligase;phosphoribosylformylglycinamide cyclo-ligase;phosphoribosylaminoimidazole synthetase (EC 6.3.3.1), encoded by purM [WP_006270098.1].
- 5-phospho-beta-D-ribosylamine + L-glutamate + diphosphate <=> L-glutamine + 5-phospho-alpha-D-ribose 1-diphosphate + H2O in the system. amidophosphoribosyltransferase;phosphoribosylpyrophosphate amidotransferase (EC 2.4.2.14), encoded by purF [WP_006270091.1].

Genes: purD, purM, purF

Subsystem: 5-aminoimidazole ribonucleotide biosynthesis II